Glycolysis / Gluconeogenesis - Streptococcus ilei I-G2
KEGG pathway sig00010
Organism: Streptococcus ilei I-G2 (Prokaryotes > Bacteria > Bacilli > Streptococcus)
Projected from a reference pathway through KEGG orthologs, so not all of it need apply to this organism.
Class: Metabolism > Carbohydrate metabolism

## Glycolysis (Embden-Meyerhof pathway), glucose => pyruvate (module M00001, complete in this genome)
1. alpha-D-Glucose => alpha-D-Glucose 6-phosphate. ATP + alpha-D-Glucose <=> ADP + alpha-D-Glucose 6-phosphate (R01786, EC 2.7.1.2). Catalysed by glucokinase: N596_02730.
2. alpha-D-Glucose 6-phosphate <=> D-Fructose 6-phosphate (R13199, EC 5.3.1.9). Catalysed by glucose-6-phosphate isomerase: pgi (N596_06595).
3. D-Fructose 6-phosphate => D-Fructose 1,6-bisphosphate. ATP + D-Fructose 6-phosphate <=> ADP + D-Fructose 1,6-bisphosphate (R00756, EC 2.7.1.11). Catalysed by 6-phosphofructokinase 1: N596_01310.
4. D-Fructose 1,6-bisphosphate <=> Glycerone phosphate + D-Glyceraldehyde 3-phosphate (R01068, EC 4.1.2.13). Catalysed by fructose-bisphosphate aldolase, class II: N596_08990.
5. Glycerone phosphate <=> D-Glyceraldehyde 3-phosphate. D-Glyceraldehyde 3-phosphate <=> Glycerone phosphate (R01015, EC 5.3.1.1). Catalysed by triosephosphate isomerase (TIM): N596_04275.
6. D-Glyceraldehyde 3-phosphate <=> 3-Phospho-D-glyceroyl phosphate. D-Glyceraldehyde 3-phosphate + Orthophosphate + NAD+ <=> 3-Phospho-D-glyceroyl phosphate + NADH + H+ (R01061, EC 1.2.1.12). Catalysed by glyceraldehyde 3-phosphate dehydrogenase (phosphorylating): N596_06220.
7. 3-Phospho-D-glyceroyl phosphate <=> 3-Phospho-D-glycerate. ATP + 3-Phospho-D-glycerate <=> ADP + 3-Phospho-D-glyceroyl phosphate (R01512, EC 2.7.2.3). Catalysed by phosphoglycerate kinase: N596_06210.
8. 3-Phospho-D-glycerate <=> 2-Phospho-D-glycerate. 2-Phospho-D-glycerate <=> 3-Phospho-D-glycerate (R01518, EC 5.4.2.11). Catalysed by 2,3-bisphosphoglycerate-dependent phosphoglycerate mutase: N596_00450.
9. 2-Phospho-D-glycerate <=> Phosphoenolpyruvate. 2-Phospho-D-glycerate <=> Phosphoenolpyruvate + H2O (R00658, EC 4.2.1.11). Catalysed by enolase 1/2/3: N596_04165.
10. Phosphoenolpyruvate => Pyruvate. ATP + Pyruvate <=> ADP + Phosphoenolpyruvate (R00200, EC 2.7.1.40). Catalysed by pyruvate kinase: N596_01315.

## Pyruvate oxidation, pyruvate => acetyl-CoA (module M00307, complete in this genome)
1. Pyruvate + Thiamin diphosphate => 2-(alpha-Hydroxyethyl)thiamine diphosphate. Pyruvate + Thiamin diphosphate <=> 2-(alpha-Hydroxyethyl)thiamine diphosphate + CO2 (R00014, EC 1.2.4.1). Catalysed by pyruvate dehydrogenase E1 component subunit alpha: N596_02420; pyruvate dehydrogenase E1 component subunit beta: N596_02425.
2. 2-(alpha-Hydroxyethyl)thiamine diphosphate + Enzyme N6-(lipoyl)lysine <=> [Dihydrolipoyllysine-residue acetyltransferase] S-acetyldihydrolipoyllysine + Thiamin diphosphate (R03270, EC 1.2.4.1). Catalysed by pyruvate dehydrogenase E1 component subunit alpha: N596_02420; pyruvate dehydrogenase E1 component subunit beta: N596_02425.
3. [Dihydrolipoyllysine-residue acetyltransferase] S-acetyldihydrolipoyllysine <=> Acetyl-CoA + Enzyme N6-(dihydrolipoyl)lysine. Acetyl-CoA + Enzyme N6-(dihydrolipoyl)lysine <=> CoA + [Dihydrolipoyllysine-residue acetyltransferase] S-acetyldihydrolipoyllysine (R02569, EC 2.3.1.12). Catalysed by pyruvate dehydrogenase E2 component (dihydrolipoyllysine-residue acetyltransferase): N596_02430.
- Alternative to steps 1-3: Pyruvate => Acetyl-CoA. Pyruvate + CoA + NAD+ <=> Acetyl-CoA + CO2 + NADH + H+ (R00209, EC 1.2.1.104). Catalysed by pyruvate dehydrogenase E1 component subunit alpha: N596_02420; pyruvate dehydrogenase E1 component subunit beta: N596_02425; dihydrolipoyl dehydrogenase: N596_02435; pyruvate dehydrogenase E2 component (dihydrolipoyllysine-residue acetyltransferase): N596_02430.
4. Enzyme N6-(dihydrolipoyl)lysine <=> Enzyme N6-(lipoyl)lysine. Enzyme N6-(dihydrolipoyl)lysine + NAD+ <=> Enzyme N6-(lipoyl)lysine + NADH + H+ (R07618, EC 1.8.1.4). Catalysed by dihydrolipoyl dehydrogenase: N596_02435.

## Further reactions
- alpha-D-Glucose <=> beta-D-Glucose (R01602, EC 5.1.3.3). Catalysed by aldose 1-epimerase: N596_07600.
- beta-D-Glucose => beta-D-Glucose 6-phosphate. ATP + beta-D-Glucose <=> ADP + beta-D-Glucose 6-phosphate (R01600, EC 2.7.1.2). Catalysed by glucokinase: N596_02730.
- alpha-D-Glucose 6-phosphate <=> beta-D-Glucose 6-phosphate (R02739, EC 5.3.1.9). Catalysed by glucose-6-phosphate isomerase: pgi.
- alpha-D-Glucose 6-phosphate <=> beta-D-Fructose 6-phosphate (R02740, EC 5.3.1.9). Catalysed by glucose-6-phosphate isomerase: pgi.
- (S)-Lactate <=> Pyruvate. (S)-Lactate + NAD+ <=> Pyruvate + NADH + H+ (R00703, EC 1.1.1.27). Catalysed by L-lactate dehydrogenase: N596_02215.
- Ethanol <=> Acetaldehyde. Ethanol + NAD+ <=> Acetaldehyde + NADH + H+ (R00754, EC 1.1.1.1). Catalysed by acetaldehyde dehydrogenase / alcohol dehydrogenase: N596_07630.
- D-Glucose 1-phosphate <=> alpha-D-Glucose 6-phosphate (R00959, EC 5.4.2.2). Catalysed by phosphoglucomutase: N596_02300.
- Salicin 6-phosphate => beta-D-Glucose 6-phosphate. Salicin 6-phosphate + H2O <=> Salicyl alcohol + beta-D-Glucose 6-phosphate (R05134, EC 3.2.1.86). Catalysed by 6-phospho-beta-glucosidase: N596_05630, N596_08780.
- Arbutin 6-phosphate => beta-D-Glucose 6-phosphate. Arbutin 6-phosphate + H2O <=> Hydroquinone + beta-D-Glucose 6-phosphate (R05133, EC 3.2.1.86). Catalysed by 6-phospho-beta-glucosidase: N596_05630, N596_08780.

## Modules complete in this genome
- Glycolysis, core module involving three-carbon compounds (M00002)
- Glycolysis (Embden-Meyerhof pathway), glucose => pyruvate (M00001)
- Pyruvate oxidation, pyruvate => acetyl-CoA (M00307)
